One subsystem of AGORA2 Escherichia coli 55989, a genome-scale metabolic model of Escherichia coli 55989, version 2.01: 25 reactions and 29 genes.

- Maltose + maltotriose => D-glucose + Maltotetraose in the cytosol. Amylomaltase (maltotriose) (EC 2.4.1.25), encoded by EC55989_RS19570. MetaNetX MNXR94163.
- Water + alpha-Methyl-D-glucoside <=> D-glucose + methanol in the cytosol. beta-glucosidase (methyl-alpha-D-glucoside) (EC 3.2.1.21), encoded by WP_000871461.1. MetaNetX MNXR94312.
- Water + beta-Methylglucoside <=> D-glucose + methanol in the cytosol. beta-glucosidase (EC 3.2.1.21), encoded by WP_000871461.1. MetaNetX MNXR94313.
- Maltose + hydrogenphosphate <=> beta D-Glucose 1-phosphate + D-glucose in the cytosol. Maltose phosphorylase (EC 2.4.1.8), encoded by EC55989_RS07660 and EC55989_RS07660. MetaNetX MNXR93724.
- hydrogenphosphate + Trehalose <=> beta D-Glucose 1-phosphate + D-glucose in the cytosol. alpha,alpha-Trehalose:orthophosphate beta-D-glucosyltransferase (EC 2.4.1.64), encoded by EC55989_RS07660 and EC55989_RS07660. MetaNetX MNXR93767.
- 2 Sucrose <=> 1F-beta-D-Fructosylsucrose + D-glucose in the cytosol. Sucrose:sucrose 1F-beta-D-fructosyltransferase, encoded by WP_001297200.1 or EC55989_RS05060.
- Maltose + Maltotetraose => D-glucose + maltopentaose in the cytosol. Amylomaltase (maltotetraose) (EC 2.4.1.25), encoded by EC55989_RS19570. MetaNetX MNXR94164.
- Maltose + maltopentaose => D-glucose + Maltohexaose in the cytosol. Amylomaltase (maltopentaose) (EC 2.4.1.25), encoded by EC55989_RS19570. MetaNetX MNXR94165.
- Maltose + Maltohexaose => D-glucose + maltoheptaose in the cytosol. Amylomaltase (maltohexaose) (EC 2.4.1.25), encoded by EC55989_RS19570. MetaNetX MNXR94166.
- maltoheptaose + hydrogenphosphate <=> D-Glucose 1-phosphate + Maltohexaose in the cytosol. Maltodextrin phosphorylase (maltoheptaose) (EC 2.4.1.1), encoded by EC55989_RS19575 or WP_000081909.1. MetaNetX MNXR39736.
- 3-Phospho-D-glyceroyl phosphate + D-Glucose 1-phosphate <=> 3-Phospho-D-glycerate + Alpha-D-Glucose 1,6-bisphosphate in the cytosol. 3 phospho D glyceroyl phosphate alpha D glucose 1 phosphate 6 phosphotransferase, encoded by EC55989_RS22435. MetaNetX MNXR33785.
- maltopentaose + hydrogenphosphate <=> D-Glucose 1-phosphate + Maltotetraose in the cytosol. Maltodextrin phosphorylase (maltopentaose) (EC 2.4.1.1), encoded by EC55989_RS19575 or WP_000081909.1. MetaNetX MNXR83380.
- Maltohexaose + hydrogenphosphate <=> D-Glucose 1-phosphate + maltopentaose in the cytosol. Maltodextrin phosphorylase (maltohexaose) (EC 2.4.1.1), encoded by EC55989_RS19575 or WP_000081909.1. MetaNetX MNXR39735.
- cellobiose + Water => 2 D-glucose in the cytosol. 1,4-beta-D-Glucan glucohydrolase (EC 3.2.1.21), encoded by WP_000871461.1. MetaNetX MNXR6106.
- ATP + cellobiose => 6-Phospho-beta-D-glucosyl-(1,4)-D-glucose + ADP + proton in the cytosol. beta-glucoside kinase, cellobiose kinase, encoded by EC55989_RS06315 or WP_001116554.1. MetaNetX MNXR26477.
- ADP alpha-D-glucoside(2-) => ADP + Glycogen + proton in the cytosol. glycogen synthase (ADPGlc) (EC 2.4.1.21), encoded by EC55989_RS19645. MetaNetX MNXR80378.
- Glycogen + hydrogenphosphate => D-Glucose 1-phosphate in the cytosol. glycogen phosphorylase, encoded by (WP_000081909.1 or EC55989_RS19575) or (WP_000993449.1 or EC55989_RS19640). MetaNetX MNXR93939.
- Water + Maltose => 2 D-glucose in the cytosol. Alpha-Glucosidase (EC 3.2.1.20), encoded by WP_000695479.1 or EC55989_RS02095 or (WP_000649004.1 or EC55989_RS03665). KEGG R00028; MetaNetX MNXR101350.
- Water + Maltose 6-phosphate => D-Glucose 6-phosphate + D-glucose in the cytosol. maltose-6-phosphate hydrolase (EC 3.2.1.122), no gene assigned. MetaNetX MNXR93691.
- D-Glucose 6-phosphate + UDPglucose => proton + alpha,alpha-Trehalose 6-phosphate + UDP in the cytosol. alpha,alpha-trehalose-phosphate synthase (UDP-forming) (EC 2.4.1.15), encoded by EC55989_RS10690. MetaNetX MNXR69996.
- Water + alpha,alpha-Trehalose 6-phosphate => D-Glucose 6-phosphate + D-glucose in the cytosol. trehalose-6-phosphate hydrolase (EC 3.2.1.93), encoded by EC55989_RS24490. MetaNetX MNXR93690.
- Water + alpha,alpha-Trehalose 6-phosphate => hydrogenphosphate + Trehalose in the cytosol. trehalose-phosphatase (EC 3.1.3.12), encoded by EC55989_RS10695. MetaNetX MNXR5121.
- Water + Trehalose => 2 D-glucose in the cytosol. Alpha, Alpha-Trehalase (EC 3.2.1.28), encoded by (WP_000841700.1 or EC55989_RS06690 or WP_000934203.1) or EC55989_RS20265 or (EC55989_RS09195 or WP_000945924.1). KEGG R06103; MetaNetX MNXR95163.
- Acetyl-CoA + Maltose <=> Acetyl-maltose + Coenzyme A in the cytosol. maltose O-acetyltransferase (EC 2.3.1.79), encoded by EC55989_RS02395 or WP_000102564.1. MetaNetX MNXR3392.
- Water + UDPglucose => D-Glucose 1-phosphate + 2 proton + UMP in the cytosol. UDPglucose Pyrophosphohydrolase (EC 3.6.1.45, 3.6.1.8, 3.6.1.9), encoded by EC55989_RS02505. KEGG R00287; MetaNetX MNXR105070.

Subsystem: Starch and sucrose metabolism